A KEGG organism pathway
Organism: Brachybacterium kimchii (Prokaryotes > Bacteria > Actinomycetota > Brachybacterium) (part 2 of 2)
Genes are placed on KEGG's reference pathway by orthology. The organism may not use every step.

Further reactions
L-Tyrosine <=> 3-(4-Hydroxyphenyl)pyruvate. L-Tyrosine + 2-Oxoglutarate <=> 3-(4-Hydroxyphenyl)pyruvate + L-Glutamate (R00734, EC 2.6.1.1, 2.6.1.9). Catalysed by aspartate aminotransferase: M4486_19390; histidinol-phosphate aminotransferase: M4486_00985, M4486_10005.
Isopentenyl diphosphate + Geranyl diphosphate <=> 2-cis,6-trans-Farnesyl diphosphate. Geranyl diphosphate + Isopentenyl diphosphate <=> 2-cis,6-trans-Farnesyl diphosphate + Diphosphate (R08528, EC 2.5.1.68). Catalysed by short-chain Z-isoprenyl diphosphate synthase: M4486_00450.
Dimethylallyl diphosphate <=> tRNA containing 6-isopentenyladenosine. Dimethylallyl diphosphate + tRNA adenine <=> Diphosphate + tRNA containing 6-isopentenyladenosine (R01122, EC 2.5.1.75). Catalysed by tRNA dimethylallyltransferase: miaA (M4486_08290).
Menaquinone <=> Menaquinol. Menaquinone + H+ + NADH <=> Menaquinol + NAD+ (R02964, EC 1.6.5.2). Catalysed by NAD(P)H dehydrogenase (quinone): M4486_00615, M4486_12140.
Phylloquinol <=> Phylloquinone. Phylloquinone + NADH + H+ <=> Phylloquinol + NAD+ (R03816, EC 1.6.5.2). Catalysed by NAD(P)H dehydrogenase (quinone): M4486_00615, M4486_12140.
Diacetyl <=> (S)-Acetoin. Diacetyl + NADH + H+ <=> (S)-Acetoin + NAD+ (R09078, EC 1.1.1.304). Catalysed by meso-butanediol dehydrogenase / (S,S)-butanediol dehydrogenase / diacetyl reductase: M4486_00725.
L-Valine <=> 3-Methyl-2-oxobutanoic acid. L-Valine + Pyruvate <=> 3-Methyl-2-oxobutanoic acid + L-Alanine (R01215, EC 2.6.1.66). Catalysed by alanine-synthesizing transaminase: M4486_10805.
2-Oxoglutarate <=> Succinyl-CoA. 2-Oxoglutarate + CoA + NAD+ <=> Succinyl-CoA + CO2 + NADH + H+ (R08549, EC 1.2.1.105). Catalysed by dihydrolipoyl dehydrogenase: lpdA; multifunctional 2-oxoglutarate metabolism enzyme: M4486_02300.
L-Glutamate <=> 2-Oxoglutarate. 2 L-Glutamate + NADP+ <=> L-Glutamine + 2-Oxoglutarate + NADPH + H+ (R00114, EC 1.4.1.13). Catalysed by glutamate synthase (NADPH) large chain: gltB (M4486_06085); glutamate synthase (NADPH) small chain: M4486_06080.
L-Glutamate <=> L-Glutamyl 5-phosphate. ATP + L-Glutamate <=> ADP + L-Glutamyl 5-phosphate (R00239, EC 2.7.2.11). Catalysed by glutamate 5-kinase: proB (M4486_03140).
L-Glutamate <=> N-Acetyl-L-glutamate. Acetyl-CoA + L-Glutamate <=> CoA + N-Acetyl-L-glutamate (R00259, EC 2.3.1.1). Catalysed by amino-acid N-acetyltransferase: M4486_07195; glutamate N-acetyltransferase / amino-acid N-acetyltransferase: argJ (M4486_01080).
N-Acetyl-L-glutamate <=> N-Acetyl-L-glutamate 5-phosphate. ATP + N-Acetyl-L-glutamate <=> ADP + N-Acetyl-L-glutamate 5-phosphate (R02649, EC 2.7.2.8). Catalysed by acetylglutamate kinase: argB (M4486_01085).
L-Glutamate + L-Aspartate 4-semialdehyde <=> 2-Oxoglutarate + L-2,4-Diaminobutanoate (R06977, EC 2.6.1.76). Catalysed by diaminobutyrate-2-oxoglutarate transaminase: M4486_09265.
Uroporphyrinogen I <=> Coproporphyrinogen I. Uroporphyrinogen I <=> Coproporphyrinogen I + 4 CO2 (R04972, EC 4.1.1.37). Catalysed by uroporphyrinogen decarboxylase: hemE.
Heme <=> Heme O. Heme + H2O + trans,trans-Farnesyl diphosphate <=> Heme O + Diphosphate (R07411, EC 2.5.1.141). Catalysed by heme o synthase: M4486_05915.
3-Phospho-D-glycerate <=> 3-Phospho-D-glyceroyl phosphate. ATP + 3-Phospho-D-glycerate <=> ADP + 3-Phospho-D-glyceroyl phosphate (R01512, EC 2.7.2.3). Catalysed by phosphoglycerate kinase: M4486_05950.
3-Phospho-D-glycerate <=> 3-Phosphonooxypyruvate. 3-Phospho-D-glycerate + NAD+ <=> 3-Phosphonooxypyruvate + NADH + H+ (R01513, EC 1.1.1.95). Catalysed by D-3-phosphoglycerate dehydrogenase / 2-oxoglutarate reductase: serA (M4486_02710), M4486_14195, M4486_18085.
L-Serine <=> Pyruvate. L-Serine <=> Pyruvate + Ammonia (R00220, EC 4.3.1.17, 4.3.1.19). Catalysed by L-serine dehydratase: M4486_07385; threonine dehydratase: ilvA (M4486_09010).
L-Serine <=> O-Phospho-L-serine. O-Phospho-L-serine + H2O <=> L-Serine + Orthophosphate (R00582, EC 3.1.3.3). Catalysed by phosphoserine phosphatase: serB (M4486_05580).
O-Phospho-L-serine <=> 3-Phosphonooxypyruvate. O-Phospho-L-serine + 2-Oxoglutarate <=> 3-Phosphonooxypyruvate + L-Glutamate (R04173, EC 2.6.1.52). Catalysed by phosphoserine aminotransferase: serC (M4486_06930).
L-Serine <=> L-Cysteine. L-Serine + Hydrogen sulfide <=> L-Cysteine + H2O (R00891, EC 4.2.1.22). Catalysed by cystathionine beta-synthase: M4486_03190.
L-Serine <=> L-Cystathionine. L-Serine + L-Homocysteine <=> L-Cystathionine + H2O (R01290, EC 4.2.1.22). Catalysed by cystathionine beta-synthase: M4486_03190.
L-Cystathionine <=> L-Homocysteine. L-Cystathionine + H2O <=> L-Homocysteine + Ammonia + Pyruvate (R01286, EC 4.4.1.13). Catalysed by cysteine-S-conjugate beta-lyase: M4486_18745; cysteine-S-conjugate beta-lyase: M4486_15955.
2-(2'-Methylthio)ethylmalic acid <=> 3-(2'-Methylthio)ethylmalic acid (R08620, EC 4.2.1.170). Catalysed by 3-isopropylmalate/(R)-2-methylmalate dehydratase large subunit: leuC.
2-Oxo-5-methylthiopentanoic acid <=> Homomethionine. 2-Oxo-5-methylthiopentanoic acid + L-Amino acid <=> Homomethionine + 2-Oxo acid (R08622, EC 2.6.1.-). Catalysed by branched-chain amino acid aminotransferase: M4486_02720.
L-Homocysteine <=> L-Methionine. 5-Methyltetrahydropteroyltri-L-glutamate + L-Homocysteine <=> Tetrahydropteroyltri-L-glutamate + L-Methionine (R04405, EC 2.1.1.14). Catalysed by 5-methyltetrahydropteroyltriglutamate--homocysteine methyltransferase: M4486_07485, metE (M4486_12460).
D-Glycerate <=> 2-Phospho-D-glycerate. D-Glycerate + ATP <=> 2-Phospho-D-glycerate + ADP (R08572, EC 2.7.1.165). Catalysed by glycerate 2-kinase: M4486_01795.
2-Phospho-D-glycerate <=> Phosphoenolpyruvate. 2-Phospho-D-glycerate <=> Phosphoenolpyruvate + H2O (R00658, EC 4.2.1.11). Catalysed by enolase 1/2/3: eno (M4486_06970), eno (M4486_14120).
2-Phospho-D-glycerate <=> 3-Phospho-D-glycerate (R01518, EC 5.4.2.11). Catalysed by 2,3-bisphosphoglycerate-dependent phosphoglycerate mutase: M4486_19035.
Ammonia <=> L-Glutamine. L-Glutamine + H2O <=> L-Glutamate + Ammonia (R00256, EC 3.5.1.2, 6.3.5.5). Catalysed by glutaminase: glsA (M4486_14870), M4486_16080, glsA (M4486_17555); carbamoyl-phosphate synthase large subunit: carB; carbamoyl-phosphate synthase small subunit: carA; phosphoribosylformylglycinamidine synthase subunit PurQ / glutaminase: purQ (M4486_00285).
L-Proline <=> (S)-1-Pyrroline-5-carboxylate. L-Proline + Quinone <=> (S)-1-Pyrroline-5-carboxylate + Hydroquinone (R01253, EC 1.5.5.2). Catalysed by RHH-type transcriptional regulator, proline utilization regulon repressor / proline dehydrogenase / delta 1-pyrroline-5-carboxylate dehydrogenase: M4486_03290.
ATP + Glycerol <=> ADP + sn-Glycerol 3-phosphate (R00847, EC 2.7.1.30). Catalysed by glycerol kinase: glpK (M4486_12100).
Links sn-Glycerol 3-phosphate and Glycerol. sn-Glycerol 3-phosphate + H2O <=> Glycerol + Orthophosphate (R00841, EC 3.1.3.21). Catalysed by glycerol-1-phosphatase: M4486_06900.
Links Glycerol and Glycerone. Glycerol + NAD+ <=> Glycerone + NADH + H+ (R01034, EC 1.1.1.6). Catalysed by glycerol dehydrogenase: M4486_14160.
Links D-Glyceraldehyde and D-Glycerate. D-Glyceraldehyde + NAD+ + H2O <=> D-Glycerate + NADH + H+ (R01752, EC 1.2.1.3). Catalysed by aldehyde dehydrogenase (NAD+): M4486_15035.
Phosphatidate <=> CDP-diacylglycerol. CTP + Phosphatidate <=> Diphosphate + CDP-diacylglycerol (R01799, EC 2.7.7.41). Catalysed by phosphatidate cytidylyltransferase: M4486_08530.
Phosphatidate <=> 1-Acyl-sn-glycerol 3-phosphate. Phosphatidate + CoA <=> 1-Acyl-sn-glycerol 3-phosphate + Acyl-CoA (R02241, EC 2.3.1.51). Catalysed by 1-acyl-sn-glycerol-3-phosphate acyltransferase: M4486_06555.
1,2-Diacyl-sn-glycerol <=> Phosphatidate. ATP + 1,2-Diacyl-sn-glycerol <=> ADP + Phosphatidate (R02240, EC 2.7.1.107). Catalysed by diacylglycerol kinase (ATP): M4486_05515.
Links 1,2-Diacyl-sn-glycerol and Sulfoquinovosyldiacylglycerol. UDP-6-sulfoquinovose + 1,2-Diacyl-sn-glycerol <=> Sulfoquinovosyldiacylglycerol + UDP (R06867). Catalysed by sulfoquinovosyltransferase: M4486_18340.
ADP <=> ATP. ATP + NDP <=> ADP + Nucleoside triphosphate (R00331, EC 2.7.4.6). Catalysed by nucleoside-diphosphate kinase: ndk (M4486_08685).
L-Glutamate 5-semialdehyde <=> L-Glutamyl 5-phosphate. L-Glutamate 5-semialdehyde + Orthophosphate + NADP+ <=> L-Glutamyl 5-phosphate + NADPH + H+ (R03313, EC 1.2.1.41). Catalysed by glutamate-5-semialdehyde dehydrogenase: M4486_03155.
N-Acetyl-L-glutamate 5-semialdehyde <=> N-Acetyl-L-glutamate 5-phosphate. N-Acetyl-L-glutamate 5-semialdehyde + Orthophosphate + NADP+ <=> N-Acetyl-L-glutamate 5-phosphate + NADPH + H+ (R03443, EC 1.2.1.38). Catalysed by N-acetyl-gamma-glutamyl-phosphate reductase: argC (M4486_01075).
L-Ornithine <=> L-Proline. L-Ornithine <=> L-Proline + Ammonia (R00671, EC 4.3.1.12). Catalysed by ornithine cyclodeaminase: M4486_17580.
sn-Glycerol 3-phosphate <=> Glycerone phosphate. sn-Glycerol 3-phosphate + NAD+ <=> Glycerone phosphate + NADH + H+ (R00842, EC 1.1.1.94). Catalysed by glycerol-3-phosphate dehydrogenase (NAD(P)+): M4486_02860.
sn-Glycerol 3-phosphate <=> Glycerone phosphate. sn-Glycerol 3-phosphate + NADP+ <=> Glycerone phosphate + NADPH + H+ (R00844, EC 1.1.1.94). Catalysed by glycerol-3-phosphate dehydrogenase (NAD(P)+): M4486_02860.
sn-Glycerol 3-phosphate <=> Glycerone phosphate. sn-Glycerol 3-phosphate + FAD <=> Glycerone phosphate + FADH2 (R00848, EC 1.1.5.3). Catalysed by glycerol-3-phosphate dehydrogenase: M4486_12110.
D-Ribulose 5-phosphate <=> D-Xylulose 5-phosphate (R01529, EC 5.1.3.1). Catalysed by ribulose-phosphate 3-epimerase: rpe (M4486_05470).
2-Polyprenyl-6-methoxy-1,4-benzoquinone <=> 2-Polyprenyl-3-methyl-6-methoxy-1,4-benzoquinone. 2-Polyprenyl-6-methoxy-1,4-benzoquinone + S-Adenosyl-L-methionine <=> 2-Polyprenyl-3-methyl-6-methoxy-1,4-benzoquinone + S-Adenosyl-L-homocysteine (R08774). Catalysed by demethylmenaquinone methyltransferase / 2-methoxy-6-polyprenyl-1,4-benzoquinol methylase: M4486_06925.
D-Fructose 1,6-bisphosphate <=> Glycerone phosphate + D-Glyceraldehyde 3-phosphate (R01068, EC 4.1.2.13). Catalysed by fructose-bisphosphate aldolase, class II: fbaA (M4486_10140), M4486_16640, M4486_17065.
D-Glyceraldehyde 3-phosphate <=> Glycerone phosphate (R01015, EC 5.3.1.1). Catalysed by triosephosphate isomerase (TIM): tpiA (M4486_05945).
D-Glyceraldehyde 3-phosphate <=> 3-Phospho-D-glyceroyl phosphate. D-Glyceraldehyde 3-phosphate + Orthophosphate + NAD+ <=> 3-Phospho-D-glyceroyl phosphate + NADH + H+ (R01061, EC 1.2.1.12). Catalysed by glyceraldehyde 3-phosphate dehydrogenase (phosphorylating): gap (M4486_05955), gap (M4486_15675), M4486_18485.
D-Glyceraldehyde 3-phosphate + D-Fructose 6-phosphate <=> D-Erythrose 4-phosphate + D-Xylulose 5-phosphate. D-Fructose 6-phosphate + D-Glyceraldehyde 3-phosphate <=> D-Erythrose 4-phosphate + D-Xylulose 5-phosphate (R01067, EC 2.2.1.1). Catalysed by transketolase: tkt (M4486_05920).
D-Glyceraldehyde 3-phosphate + Sedoheptulose 7-phosphate <=> D-Xylulose 5-phosphate + D-Ribose 5-phosphate. Sedoheptulose 7-phosphate + D-Glyceraldehyde 3-phosphate <=> D-Ribose 5-phosphate + D-Xylulose 5-phosphate (R01641, EC 2.2.1.1). Catalysed by transketolase: tkt.
D-Ribose 5-phosphate <=> 5-Phospho-alpha-D-ribose 1-diphosphate. ATP + D-Ribose 5-phosphate <=> AMP + 5-Phospho-alpha-D-ribose 1-diphosphate (R01049, EC 2.7.6.1). Catalysed by ribose-phosphate pyrophosphokinase: M4486_06995.
D-Ribose 5-phosphate <=> D-Ribulose 5-phosphate (R01056, EC 5.3.1.6). Catalysed by ribose 5-phosphate isomerase B: M4486_07730, M4486_12040, M4486_14200.
D-Glyceraldehyde 3-phosphate + Sedoheptulose 7-phosphate <=> D-Erythrose 4-phosphate + D-Fructose 6-phosphate. Sedoheptulose 7-phosphate + D-Glyceraldehyde 3-phosphate <=> D-Erythrose 4-phosphate + D-Fructose 6-phosphate (R08575, EC 2.2.1.2). Catalysed by transaldolase: tal (M4486_05925).
D-Fructose 6-phosphate <=> D-Fructose 1,6-bisphosphate. Diphosphate + D-Fructose 6-phosphate <=> Orthophosphate + D-Fructose 1,6-bisphosphate (R00764, EC 2.7.1.90). Catalysed by diphosphate-dependent phosphofructokinase: M4486_02260.
L-2-Aminoadipate <=> 2-Oxoadipate. L-2-Aminoadipate + 2-Oxoglutarate <=> 2-Oxoadipate + L-Glutamate (R01939, EC 2.6.1.39). Catalysed by 2-aminoadipate transaminase: M4486_08910.
2-Oxoadipate <=> Glutaryl-CoA. 2-Oxoadipate + CoA + NAD+ <=> Glutaryl-CoA + CO2 + NADH + H+ (R01933, EC 1.2.1.-). Catalysed by dihydrolipoyl dehydrogenase: lpdA.
Glutaryl-CoA <=> Crotonoyl-CoA. Glutaryl-CoA + Electron-transferring flavoprotein <=> Crotonoyl-CoA + Reduced electron-transferring flavoprotein + CO2 (R02488, EC 1.3.8.6). Catalysed by glutaryl-CoA dehydrogenase: M4486_15780.
Indole <=> L-Tryptophan. L-Serine + Indole <=> L-Tryptophan + H2O (R00674, EC 4.2.1.20). Catalysed by tryptophan synthase alpha chain: trpA; tryptophan synthase beta chain: trpB.
L-Arginine <=> L-Citrulline. L-Arginine + H2O <=> L-Citrulline + Ammonia (R00552, EC 3.5.3.6). Catalysed by arginine deiminase: M4486_11415.
Propanoyl-CoA <=> (S)-Methylmalonyl-CoA. ATP + Propanoyl-CoA + HCO3- <=> ADP + Orthophosphate + (S)-Methylmalonyl-CoA (R01859, EC 6.4.1.3). Catalysed by acetyl-CoA/propionyl-CoA/long-chain acyl-CoA carboxylase, biotin carboxylase, biotin carboxyl carrier protein: M4486_01400; propionyl-CoA/long-chain acyl-CoA carboxylase carboxyl transferase subunit: M4486_01420.
Prephenate <=> 3-(4-Hydroxyphenyl)pyruvate. Prephenate + NAD+ <=> 3-(4-Hydroxyphenyl)pyruvate + CO2 + NADH + H+ (R01728, EC 1.3.1.12). Catalysed by prephenate dehydrogenase: M4486_05895.
Isocitrate <=> Oxalosuccinate. Isocitrate + NADP+ <=> Oxalosuccinate + NADPH + H+ (R01899, EC 1.1.1.42). Catalysed by isocitrate dehydrogenase: M4486_00970.
Oxalosuccinate <=> 2-Oxoglutarate. Oxalosuccinate <=> 2-Oxoglutarate + CO2 (R00268, EC 1.1.1.42). Catalysed by isocitrate dehydrogenase: M4486_00970.
(S)-Malate <=> Oxaloacetate. (S)-Malate + Quinone <=> Oxaloacetate + Hydroquinone (R00361, EC 1.1.5.4). Catalysed by malate dehydrogenase (quinone): M4486_07215.
(S)-Malate <=> Fumarate. (S)-Malate <=> Fumarate + H2O (R01082, EC 4.2.1.2). Catalysed by fumarate hydratase, class II: M4486_00460.
D-Glucose 1-phosphate <=> alpha-D-Glucose 6-phosphate (R00959, EC 5.4.2.2). Catalysed by phosphoglucomutase: pgm (M4486_10890).
alpha-D-Glucose 6-phosphate <=> beta-D-Glucose 6-phosphate (R02739, EC 5.3.1.9). Catalysed by glucose-6-phosphate isomerase: pgi (M4486_08085).
beta-D-Glucose 6-phosphate <=> D-Glucono-1,5-lactone 6-phosphate. beta-D-Glucose 6-phosphate + NADP+ <=> D-Glucono-1,5-lactone 6-phosphate + NADPH + H+ (R02736, EC 1.1.1.363, 1.1.1.49). Catalysed by glucose-6-phosphate 1-dehydrogenase: zwf (M4486_05930).
6-Phospho-D-gluconate <=> D-Ribulose 5-phosphate. 6-Phospho-D-gluconate + NADP+ <=> D-Ribulose 5-phosphate + CO2 + NADPH + H+ (R01528, EC 1.1.1.44). Catalysed by 6-phosphogluconate dehydrogenase: gndA (M4486_18700).
6-Phospho-D-gluconate <=> D-Ribulose 5-phosphate. 6-Phospho-D-gluconate + NAD+ <=> D-Ribulose 5-phosphate + CO2 + NADH + H+ (R10221, EC 1.1.1.343). Catalysed by 6-phosphogluconate dehydrogenase: gndA.
beta-D-Glucose 6-phosphate <=> D-Glucono-1,5-lactone 6-phosphate. beta-D-Glucose 6-phosphate + NAD+ <=> D-Glucono-1,5-lactone 6-phosphate + NADH + H+ (R10907, EC 1.1.1.363). Catalysed by glucose-6-phosphate 1-dehydrogenase: zwf.
alpha-D-Glucose 6-phosphate <=> beta-D-Fructose 6-phosphate (R02740, EC 5.3.1.9). Catalysed by glucose-6-phosphate isomerase: pgi.
alpha-D-Glucose 6-phosphate <=> D-Fructose 6-phosphate (R13199, EC 5.3.1.9). Catalysed by glucose-6-phosphate isomerase: pgi.
D-Glucose 1-phosphate <=> D-Glucose 6-phosphate (R08639, EC 5.4.2.2). Catalysed by phosphoglucomutase: pgm.
D-Glucose 6-phosphate <=> D-Glucose. ATP + D-Glucose <=> ADP + D-Glucose 6-phosphate (R00299, EC 2.7.1.2). Catalysed by glucokinase: M4486_00835, M4486_06570.
D-Glucono-1,5-lactone <=> D-Gluconic acid. D-Glucono-1,5-lactone + H2O <=> D-Gluconic acid (R01519, EC 3.1.1.17). Catalysed by gluconolactonase: M4486_12135.
D-Gluconic acid <=> 6-Phospho-D-gluconate. ATP + D-Gluconic acid <=> ADP + 6-Phospho-D-gluconate (R01737, EC 2.7.1.12). Catalysed by gluconokinase: M4486_13625.
D-Glucose 6-phosphate <=> D-Fructose 6-phosphate (R00771, EC 5.3.1.9). Catalysed by glucose-6-phosphate isomerase: pgi.
myo-Inositol <=> 2,4,6/3,5-Pentahydroxycyclohexanone. myo-Inositol + NAD+ <=> 2,4,6/3,5-Pentahydroxycyclohexanone + NADH + H+ (R01183, EC 1.1.1.18). Catalysed by myo-inositol 2-dehydrogenase / D-chiro-inositol 1-dehydrogenase: M4486_09780.
Starch <=> D-Glucose 1-phosphate. Starch + Orthophosphate <=> Amylose + D-Glucose 1-phosphate (R02111, EC 2.4.1.1). Catalysed by glycogen phosphorylase: glgP (M4486_07820); 4-alpha-glucanotransferase: malQ (M4486_07070).
Starch <=> Maltose + Dextrin. Starch <=> Dextrin + Maltose (R02112, EC 3.2.1.1, 3.2.1.133). Catalysed by cyclomaltodextrinase / maltogenic alpha-amylase / neopullulanase: M4486_12840; maltose alpha-D-glucosyltransferase / alpha-amylase: treS (M4486_18515).
Maltodextrin <=> Maltose. Maltodextrin + H2O <=> Maltose (R11262, EC 3.2.1.1, 3.2.1.133). Catalysed by cyclomaltodextrinase / maltogenic alpha-amylase / neopullulanase: M4486_12840; maltose alpha-D-glucosyltransferase / alpha-amylase: treS.
L-Homoserine <=> O-Succinyl-L-homoserine. Succinyl-CoA + L-Homoserine <=> CoA + O-Succinyl-L-homoserine (R01777, EC 2.3.1.46). Catalysed by homoserine O-acetyltransferase/O-succinyltransferase: M4486_06525.
Succinate <=> Succinyl-CoA. ATP + Succinate + CoA <=> ADP + Orthophosphate + Succinyl-CoA (R00405, EC 6.2.1.5). Catalysed by succinyl-CoA synthetase alpha subunit: sucD (M4486_19130); succinyl-CoA synthetase beta subunit: sucC (M4486_19125).
Succinate <=> Fumarate. Quinone + Succinate <=> Hydroquinone + Fumarate (R02164, EC 1.3.5.1). Catalysed by succinate dehydrogenase flavoprotein subunit: M4486_00735, sdhA (M4486_01280); succinate dehydrogenase iron-sulfur subunit: M4486_01275; succinate dehydrogenase cytochrome b subunit: sdhC (M4486_01290); succinate dehydrogenase membrane anchor subunit: M4486_01285.
L-Threonine <=> 2-Oxobutanoate. L-Threonine <=> 2-Oxobutanoate + Ammonia (R00996, EC 4.3.1.19). Catalysed by threonine dehydratase: ilvA.
gamma-Carotene <=> Chlorobactene. gamma-Carotene + 2 Acceptor <=> Chlorobactene + 2 Reduced acceptor (R07541, EC 1.3.99.39). Catalysed by carotenoid phi-ring synthase / carotenoid chi-ring synthase: M4486_11285.
Penicillin <=> Penicilloic acid. Penicillin + H2O <=> Penicilloic acid (R06363, EC 3.5.2.6). Catalysed by beta-lactamase class A: bla (M4486_11060), M4486_16150.
Fe-coproporphyrin III <=> Coproporphyrin III. Fe-coproporphyrin III + 2 H+ <=> Coproporphyrin III + Fe2+ (R11329, EC 4.99.1.9). Catalysed by protoporphyrin/coproporphyrin ferrochelatase: M4486_10720, M4486_11300.
Aminofructose 6-phosphate <=> Iminoerythrose 4-phosphate. Aminofructose 6-phosphate + D-Ribose 5-phosphate <=> Iminoerythrose 4-phosphate + Sedoheptulose 7-phosphate (R06590, EC 2.2.1.1). Catalysed by transketolase: tkt.
AMP <=> ADP. ATP + AMP <=> 2 ADP (R00127, EC 2.7.4.3). Catalysed by adenylate kinase: M4486_00170.
IMP <=> 1-(5'-Phosphoribosyl)-5-formamido-4-imidazolecarboxamide. IMP + H2O <=> 1-(5'-Phosphoribosyl)-5-formamido-4-imidazolecarboxamide (R01127, EC 3.5.4.10). Catalysed by phosphoribosylaminoimidazolecarboxamide formyltransferase / IMP cyclohydrolase: purH (M4486_19345).
IMP <=> Xanthosine 5'-phosphate. IMP + NAD+ + H2O <=> Xanthosine 5'-phosphate + NADH + H+ (R01130, EC 1.1.1.205). Catalysed by IMP dehydrogenase: guaB (M4486_18950), M4486_18965.
Xanthosine 5'-phosphate <=> Xanthine. Xanthosine 5'-phosphate + Diphosphate <=> Xanthine + 5-Phospho-alpha-D-ribose 1-diphosphate (R02142, EC 2.4.2.8). Catalysed by hypoxanthine phosphoribosyltransferase: hpt (M4486_07285).
Xanthosine 5'-phosphate <=> Xanthosine. Xanthosine 5'-phosphate + H2O <=> Xanthosine + Orthophosphate (R02719, EC 3.1.3.5). Catalysed by 5'-nucleotidase: M4486_06040.
Xanthosine <=> Xanthine. Xanthosine + H2O <=> Xanthine + D-Ribose (R02143, EC 3.2.2.1). Catalysed by purine nucleosidase: M4486_00265.
Xanthosine <=> Xanthine. Xanthosine + Orthophosphate <=> Xanthine + alpha-D-Ribose 1-phosphate (R02297, EC 2.4.2.1). Catalysed by purine-nucleoside phosphorylase: M4486_01390.
N-Acetylornithine <=> L-Ornithine. N-Acetylornithine + H2O <=> Acetate + L-Ornithine (R00669, EC 3.5.1.16). Catalysed by acetylornithine deacetylase: M4486_12910.
(S)-Lactate <=> Pyruvate. (S)-Lactate + NAD+ <=> Pyruvate + NADH + H+ (R00703, EC 1.1.1.27). Catalysed by L-lactate dehydrogenase: M4486_09910.
Ethanol <=> Acetaldehyde. Ethanol + NADP+ <=> Acetaldehyde + NADPH + H+ (R00746, EC 1.1.1.2). Catalysed by alcohol dehydrogenase (NADP+): M4486_02900.
Ethanol <=> Acetaldehyde. Ethanol + NAD+ <=> Acetaldehyde + NADH + H+ (R00754, EC 1.1.1.1). Catalysed by S-(hydroxymethyl)glutathione dehydrogenase / alcohol dehydrogenase: M4486_16580; alcohol dehydrogenase, propanol-preferring: M4486_18635.
5-Phosphoribosylamine <=> 5-Phospho-alpha-D-ribose 1-diphosphate. 5-Phosphoribosylamine + Diphosphate + L-Glutamate <=> L-Glutamine + 5-Phospho-alpha-D-ribose 1-diphosphate + H2O (R01072, EC 2.4.2.14). Catalysed by amidophosphoribosyltransferase: purF (M4486_07040), purF (M4486_19080).
L-Leucine <=> 4-Methyl-2-oxopentanoate. L-Leucine + 2-Oxoglutarate <=> 4-Methyl-2-oxopentanoate + L-Glutamate (R01090, EC 2.6.1.42). Catalysed by branched-chain amino acid aminotransferase: M4486_02720.
Butanoyl-CoA <=> Crotonoyl-CoA. Butanoyl-CoA + FAD <=> FADH2 + Crotonoyl-CoA (R01175, EC 1.3.3.6). Catalysed by acyl-CoA oxidase: M4486_00235.
beta-D-Glucose <=> beta-D-Glucose 6-phosphate. ATP + beta-D-Glucose <=> ADP + beta-D-Glucose 6-phosphate (R01600, EC 2.7.1.2). Catalysed by glucokinase: M4486_00835, M4486_06570.
beta-D-Glucose <=> beta-D-Glucose 6-phosphate. Polyphosphate + beta-D-Glucose <=> Polyphosphate + beta-D-Glucose 6-phosphate (R02187, EC 2.7.1.63). Catalysed by polyphosphate glucokinase: M4486_03650, M4486_05230.
Apo-[acyl-carrier protein] <=> Acyl-carrier protein. CoA + Apo-[acyl-carrier protein] <=> Adenosine 3',5'-bisphosphate + Acyl-carrier protein (R01625, EC 2.7.8.7). Catalysed by holo-[acyl-carrier protein] synthase: M4486_00380.
alpha-D-Glucose <=> alpha-D-Glucose 6-phosphate. ATP + alpha-D-Glucose <=> ADP + alpha-D-Glucose 6-phosphate (R01786, EC 2.7.1.2). Catalysed by glucokinase: M4486_00835, M4486_06570.
alpha-D-Glucose <=> alpha-D-Glucose 6-phosphate. Polyphosphate + alpha-D-Glucose <=> Polyphosphate + alpha-D-Glucose 6-phosphate (R02189, EC 2.7.1.63). Catalysed by polyphosphate glucokinase: M4486_03650, M4486_05230.
N-Acetylornithine <=> N-Acetyl-L-glutamate 5-semialdehyde. N-Acetylornithine + 2-Oxoglutarate <=> N-Acetyl-L-glutamate 5-semialdehyde + L-Glutamate (R02283, EC 2.6.1.11). Catalysed by acetylornithine/N-succinyldiaminopimelate aminotransferase: M4486_01090.
Prunasin <=> Mandelonitrile. Prunasin + H2O <=> Mandelonitrile + D-Glucose (R02558, EC 3.2.1.21). Catalysed by beta-glucosidase: M4486_11850; beta-glucosidase: M4486_11615.
(R,R)-Butane-2,3-diol <=> (R)-Acetoin. (R,R)-Butane-2,3-diol + NAD+ <=> (R)-Acetoin + NADH + H+ (R02946, EC 1.1.1.4). Catalysed by meso-butanediol dehydrogenase / (S,S)-butanediol dehydrogenase / diacetyl reductase: M4486_00725.
Prunasin <=> Amygdalin. Prunasin + D-Glucose <=> Amygdalin + H2O (R02985, EC 3.2.1.21). Catalysed by beta-glucosidase: M4486_11850; beta-glucosidase: M4486_11615.
Links (S)-2-Methylbutanoyl-CoA and CoA. (S)-2-Methylbutanoyl-CoA + Enzyme N6-(dihydrolipoyl)lysine <=> CoA + [Dihydrolipoyllysine-residue (2-methylpropanoyl)transferase] S-(2-methylbutanoyl)dihydrolipoyllysine (R03174, EC 2.3.1.168). Catalysed by 2-oxoisovalerate dehydrogenase E2 component (dihydrolipoyl transacylase): M4486_09980.
(S,S)-Butane-2,3-diol <=> (S)-Acetoin. (S,S)-Butane-2,3-diol + NAD+ <=> (S)-Acetoin + NADH + H+ (R03707, EC 1.1.1.76). Catalysed by meso-butanediol dehydrogenase / (S,S)-butanediol dehydrogenase / diacetyl reductase: M4486_00725.
5-Phosphoribosylamine <=> 5'-Phosphoribosylglycinamide. ATP + 5-Phosphoribosylamine + Glycine <=> ADP + Orthophosphate + 5'-Phosphoribosylglycinamide (R04144, EC 6.3.4.13). Catalysed by phosphoribosylamine---glycine ligase: purD (M4486_00310).
5'-Phosphoribosylglycinamide <=> 5'-Phosphoribosyl-N-formylglycinamide. 10-Formyltetrahydrofolate + 5'-Phosphoribosylglycinamide <=> Tetrahydrofolate + 5'-Phosphoribosyl-N-formylglycinamide (R04325, EC 2.1.2.2). Catalysed by phosphoribosylglycinamide formyltransferase 1: purN (M4486_19340).
5'-Phosphoribosyl-N-formylglycinamide <=> 2-(Formamido)-N1-(5'-phosphoribosyl)acetamidine. ATP + 5'-Phosphoribosyl-N-formylglycinamide + L-Glutamine + H2O <=> ADP + Orthophosphate + 2-(Formamido)-N1-(5'-phosphoribosyl)acetamidine + L-Glutamate (R04463, EC 6.3.5.3). Catalysed by phosphoribosylformylglycinamidine synthase subunit PurS: purS (M4486_00290); phosphoribosylformylglycinamidine synthase subunit PurQ / glutaminase: purQ; phosphoribosylformylglycinamidine synthase subunit PurL: purL (M4486_00230).
2-(Formamido)-N1-(5'-phosphoribosyl)acetamidine <=> Aminoimidazole ribotide. ATP + 2-(Formamido)-N1-(5'-phosphoribosyl)acetamidine <=> ADP + Orthophosphate + Aminoimidazole ribotide (R04208, EC 6.3.3.1). Catalysed by phosphoribosylformylglycinamidine cyclo-ligase: purM (M4486_19085).
Aminoimidazole ribotide <=> 5-Carboxyamino-1-(5-phospho-D-ribosyl)imidazole. ATP + Aminoimidazole ribotide + HCO3- <=> ADP + Orthophosphate + 5-Carboxyamino-1-(5-phospho-D-ribosyl)imidazole (R07404, EC 6.3.4.18). Catalysed by 5-(carboxyamino)imidazole ribonucleotide synthase: M4486_01445.
5-Carboxyamino-1-(5-phospho-D-ribosyl)imidazole <=> 1-(5-Phospho-D-ribosyl)-5-amino-4-imidazolecarboxylate (R07405, EC 5.4.99.18). Catalysed by 5-(carboxyamino)imidazole ribonucleotide mutase: purE (M4486_01450).
1-(5-Phospho-D-ribosyl)-5-amino-4-imidazolecarboxylate <=> 1-(5'-Phosphoribosyl)-5-amino-4-(N-succinocarboxamide)-imidazole. ATP + 1-(5-Phospho-D-ribosyl)-5-amino-4-imidazolecarboxylate + L-Aspartate <=> ADP + Orthophosphate + 1-(5'-Phosphoribosyl)-5-amino-4-(N-succinocarboxamide)-imidazole (R04591, EC 6.3.2.6). Catalysed by phosphoribosylaminoimidazole-succinocarboxamide synthase: M4486_00305.
1-(5'-Phosphoribosyl)-5-amino-4-(N-succinocarboxamide)-imidazole <=> 1-(5'-Phosphoribosyl)-5-amino-4-imidazolecarboxamide. 1-(5'-Phosphoribosyl)-5-amino-4-(N-succinocarboxamide)-imidazole <=> Fumarate + 1-(5'-Phosphoribosyl)-5-amino-4-imidazolecarboxamide (R04559, EC 4.3.2.2). Catalysed by adenylosuccinate lyase: purB (M4486_10015).
1-(5'-Phosphoribosyl)-5-amino-4-imidazolecarboxamide <=> 1-(5'-Phosphoribosyl)-5-formamido-4-imidazolecarboxamide. 10-Formyltetrahydrofolate + 1-(5'-Phosphoribosyl)-5-amino-4-imidazolecarboxamide <=> Tetrahydrofolate + 1-(5'-Phosphoribosyl)-5-formamido-4-imidazolecarboxamide (R04560, EC 2.1.2.3). Catalysed by phosphoribosylaminoimidazolecarboxamide formyltransferase / IMP cyclohydrolase: purH.
2-Octaprenyl-6-methoxy-1,4-benzoquinone <=> 2-Octaprenyl-3-methyl-6-methoxy-1,4-benzoquinone. 2-Octaprenyl-6-methoxy-1,4-benzoquinone + S-Adenosyl-L-methionine <=> 2-Octaprenyl-3-methyl-6-methoxy-1,4-benzoquinone + S-Adenosyl-L-homocysteine (R04990). Catalysed by demethylmenaquinone methyltransferase / 2-methoxy-6-polyprenyl-1,4-benzoquinol methylase: M4486_06925.
meso-2,3-Butanediol <=> (R)-Acetoin. meso-2,3-Butanediol + NAD+ <=> (R)-Acetoin + NADH + H+ (R10505, EC 1.1.1.-). Catalysed by meso-butanediol dehydrogenase / (S,S)-butanediol dehydrogenase / diacetyl reductase: M4486_00725.
Very-long-chain acyl-CoA <=> Very-long-chain alpha-carboxyacyl-CoA. ATP + Very-long-chain acyl-CoA + HCO3- <=> ADP + Orthophosphate + Very-long-chain alpha-carboxyacyl-CoA (R13256, EC 6.4.1.-). Catalysed by acetyl-CoA/propionyl-CoA/long-chain acyl-CoA carboxylase, biotin carboxylase, biotin carboxyl carrier protein: M4486_01400; propionyl-CoA/long-chain acyl-CoA carboxylase carboxyl transferase subunit: M4486_01420.
UDP-glucose <=> D-Glucose 1-phosphate. UTP + D-Glucose 1-phosphate <=> Diphosphate + UDP-glucose (R00289, EC 2.7.7.9). Catalysed by UTP--glucose-1-phosphate uridylyltransferase: M4486_03280.
D-Fructose <=> D-Fructose 6-phosphate. ATP + D-Fructose <=> ADP + D-Fructose 6-phosphate (R00760, EC 2.7.1.4). Catalysed by fructokinase: M4486_00465.
Sucrose <=> D-Fructose. Sucrose + H2O <=> D-Fructose + D-Glucose (R00801, EC 3.2.1.20). Catalysed by alpha-glucosidase: M4486_15090.
UDP-glucose <=> alpha,alpha'-Trehalose 6-phosphate. UDP-glucose + alpha-D-Glucose 6-phosphate <=> UDP + alpha,alpha'-Trehalose 6-phosphate (R02737, EC 2.4.1.15). Catalysed by trehalose 6-phosphate synthase: M4486_02340.
Links UDP-glucose and UDP-6-sulfoquinovose. UDP-glucose + Sulfite <=> UDP-6-sulfoquinovose + H2O (R05775, EC 3.13.1.1). Catalysed by UDP-sulfoquinovose synthase: M4486_18335.
(S)-3-Methyl-2-oxopentanoic acid + Enzyme N6-(lipoyl)lysine <=> [Dihydrolipoyllysine-residue (2-methylpropanoyl)transferase] S-(2-methylbutanoyl)dihydrolipoyllysine + CO2 (R04225, EC 1.2.4.4). Catalysed by 2-oxoisovalerate dehydrogenase E1 component subunit alpha: M4486_09990; 2-oxoisovalerate dehydrogenase E1 component subunit beta: M4486_09985.
Enzyme N6-(dihydrolipoyl)lysine + NAD+ <=> Enzyme N6-(lipoyl)lysine + NADH + H+ (R07618, EC 1.8.1.4). Catalysed by dihydrolipoyl dehydrogenase: lpdA.

Other genes on the map
ppdK (M4486_10035): pyruvate, phosphate dikinase [K01006; EC 2.7.9.1]

The pathway described above: Biosynthesis of secondary metabolites - Brachybacterium kimchii
KEGG pathway bki01110

Modules complete in this genome
Valine/isoleucine biosynthesis, pyruvate => valine / 2-oxobutanoate => isoleucine (M00019)
Cysteine biosynthesis, serine => cysteine (M00021)
C10-C20 isoprenoid biosynthesis, bacteria (M00364)
C10-C20 isoprenoid biosynthesis, archaea (M00365)
Threonine biosynthesis, aspartate => homoserine => threonine (M00018)
C5 isoprenoid biosynthesis, mevalonate pathway (M00095)
Leucine biosynthesis, 2-oxoisovalerate => 2-oxoisocaproate (M00432)
